Phosphatidylcholine Biosynthesis PC(22:6(4Z,7Z,10Z,13Z,16Z,19Z)/18:4(6Z,9Z,12Z,15Z)) (SMP0014980, PW015851)

Organism: Homo sapiens
Category: Metabolite Pathway / Metabolic

Description:
Phosphatidylcholines (PC) are a class of phospholipids that incorporate a phosphocholine headgroup into a diacylglycerol backbone. They are the most abundant phospholipid in eukaryotic cell membranes and has both structural and signalling roles. In eukaryotes, there exist two phosphatidylcholine biosynthesis pathways: the Kennedy pathway and the methylation pathway. The Kennedy pathway begins with the direct phosphorylation of free choline into phosphocholine followed by conversion into CDP-choline and subsequently phosphatidylcholine. It is the major synthesis route in animals. The methylation pathway involves the 3 successive methylations of phosphatidylethanolamine to form phosphatidylcholine. The first reaction of the Kennedy pathway involves the cytosol-localized enzyme choline/ethanolamine kinase catalyzing the conversion of choline into phosphocholine. Second, choline-phosphate cytidylyltransferase, localized to the endoplasmic reticulum membrane, catalyzes the conversion of phosphocholine to CDP-choline. Last, choline/ethanolaminephosphotransferase catalyzes phosphatidylcholine biosynthesis from CDP-choline. It requires either magnesium or manganese ions as cofactors. A parallel Kennedy pathway forms phosphatidylethanolamine from ethanolamine - the only difference being a different enzyme, ethanolamine-phosphate cytidylyltransferase, catalyzing the second step. Phosphatidylethanolamine is also synthesized from phosphatidylserine in the mitochondrial membrane by phosphatidylserine decarboxylase. Phosphatidylethanolamine funnels into the methylation pathway in which phosphatidylethanolamine N-methyltransferase (PEMT) then catalyzes three sequential N-methylation steps to convert phosphatidylethanolamine to phosphatidylcholine. PEMT uses S-adenosyl-L-methionine as a methyl donor.

Proteins:
Phosphatidylethanolamine N-methyltransferase (PEMT, Q9UBM1); Phosphatidylserine decarboxylase proenzyme (PISD, Q9UG56); Ethanolamine-phosphate cytidylyltransferase (PCYT2, Q99447); Choline/ethanolaminephosphotransferase 1 (CEPT1, Q9Y6K0); Choline kinase alpha (CHKA, P35790); Choline-phosphate cytidylyltransferase A (PCYT1A, P49585)

Metabolites:
Adenosine diphosphate; Adenosine triphosphate; CDP-Choline; CDP-Ethanolamine; Carbon dioxide; Choline; Cytidine monophosphate; Cytidine triphosphate; DG(22:6(4Z,7Z,10Z,13Z,16Z,19Z)/18:4(6Z,9Z,12Z,15Z)/0:0); Ethanolamine; Hydrogen Ion; O-Phosphoethanolamine; PC(22:6(4Z,7Z,10Z,13Z,16Z,19Z)/18:4(6Z,9Z,12Z,15Z)); PE(22:6(4Z,7Z,10Z,13Z,16Z,19Z)/18:4(6Z,9Z,12Z,15Z)); PE-NMe(22:6(4Z,7Z,10Z,13Z,16Z,19Z)/18:4(6Z,9Z,12Z,15Z)); PE-NMe2(22:6(4Z,7Z,10Z,13Z,16Z,19Z)/18:4(6Z,9Z,12Z,15Z)); PS(22:6(4Z,7Z,10Z,13Z,16Z,19Z)/18:4(6Z,9Z,12Z,15Z)); Phosphorylcholine; Pyrophosphate; S-Adenosylhomocysteine; S-Adenosylmethionine

Reactions:
1. Ethanolamine + Adenosine triphosphate => Adenosine diphosphate + Hydrogen Ion + O-Phosphoethanolamine; catalysed by Choline kinase alpha (CHKA); EC 2.7.1.82
2. Cytidine triphosphate + O-Phosphoethanolamine => CDP-Ethanolamine + Pyrophosphate; catalysed by Ethanolamine-phosphate cytidylyltransferase (PCYT2); EC 2.7.7.14
3. CDP-Ethanolamine + DG(22:6(4Z,7Z,10Z,13Z,16Z,19Z)/18:4(6Z,9Z,12Z,15Z)/0:0) => Cytidine monophosphate + PE(22:6(4Z,7Z,10Z,13Z,16Z,19Z)/18:4(6Z,9Z,12Z,15Z)); catalysed by Choline/ethanolaminephosphotransferase 1 (CEPT1)
4. PE(22:6(4Z,7Z,10Z,13Z,16Z,19Z)/18:4(6Z,9Z,12Z,15Z)) + S-Adenosylmethionine => S-Adenosylhomocysteine + PE-NMe(22:6(4Z,7Z,10Z,13Z,16Z,19Z)/18:4(6Z,9Z,12Z,15Z)); catalysed by Phosphatidylethanolamine N-methyltransferase (PEMT)
5. S-Adenosylmethionine + PE-NMe(22:6(4Z,7Z,10Z,13Z,16Z,19Z)/18:4(6Z,9Z,12Z,15Z)) => S-Adenosylhomocysteine + PE-NMe2(22:6(4Z,7Z,10Z,13Z,16Z,19Z)/18:4(6Z,9Z,12Z,15Z)); catalysed by Phosphatidylethanolamine N-methyltransferase (PEMT); EC 2.1.1.71
6. PE-NMe2(22:6(4Z,7Z,10Z,13Z,16Z,19Z)/18:4(6Z,9Z,12Z,15Z)) + S-Adenosylmethionine => S-Adenosylhomocysteine + PC(22:6(4Z,7Z,10Z,13Z,16Z,19Z)/18:4(6Z,9Z,12Z,15Z)); catalysed by Phosphatidylethanolamine N-methyltransferase (PEMT); EC 2.1.1.71
7. Choline + Adenosine triphosphate => Adenosine diphosphate + Phosphorylcholine; catalysed by Choline kinase alpha (CHKA)
8. Cytidine triphosphate + Phosphorylcholine => CDP-Choline + Pyrophosphate; catalysed by Choline-phosphate cytidylyltransferase A (PCYT1A); EC 2.7.7.15
9. DG(22:6(4Z,7Z,10Z,13Z,16Z,19Z)/18:4(6Z,9Z,12Z,15Z)/0:0) + CDP-Choline => Cytidine monophosphate + PC(22:6(4Z,7Z,10Z,13Z,16Z,19Z)/18:4(6Z,9Z,12Z,15Z)) + Hydrogen Ion; catalysed by Choline/ethanolaminephosphotransferase 1 (CEPT1)
10. PS(22:6(4Z,7Z,10Z,13Z,16Z,19Z)/18:4(6Z,9Z,12Z,15Z)) => Carbon dioxide + PE(22:6(4Z,7Z,10Z,13Z,16Z,19Z)/18:4(6Z,9Z,12Z,15Z)); catalysed by Phosphatidylserine decarboxylase proenzyme (PISD)

References:
PMID 19915674, PMID 22791820, PMID 10893425, PMID 24387990, PMID 24387991, PMID 7918629, PMID 9083101, PMID 14702039